SRR9206397.asm1 (Gibbons-Lab/2021_microbiome_course_data): Glyoxylate and dicarboxylate metabolism
Organism: an organism or community that the file does not name
3 reactions and 5 genes.
The model file names no subsystems; reactions are grouped by the subsystem or pathway that their identifiers have in BiGG, VMH, KEGG or MetaCyc, so a group may be only a fragment of its pathway.

reaction | equation | compartment | EC | gene rule | PMID
DDPGA: 2-dehydro-3-deoxy-phosphogluconate aldolase | 4 Hydroxy 2 oxoglutarate <=> Glyoxylate + Pyruvate | cytosol | 4.1.3.16, 4.1.3.42 | k141_120_20 | -
GLXO1: Glyoxylate oxidase | Glyoxylate + H2O + NAD+ => 2 H+ + NADH + Oxalate | cytosol | - | k141_81_70 | -
HBCHLR: (3R)-3-Hydroxybutanoyl-CoA hydro-lyase | (R)-3-Hydroxybutyryl-CoA <=> Crotonoyl-CoA + H2O | cytosol | 4.2.1.55 | k141_143_26 or k141_55_4 or k141_75_63 | -